A KEGG organism pathway
Organism: Thermotoga maritima Tma100 (Prokaryotes > Bacteria > Thermotogota > Thermotoga)
Projected from a reference pathway through KEGG orthologs, so not all of it need apply to this organism.

[Genes]
THMB_0882: preprotein translocase subunit SecD [K03072]
THMB_0883: preprotein translocase subunit SecF [K03074]
THMB_0462: preprotein translocase subunit SecE [K03073]
THMB_0489: preprotein translocase subunit SecG [K03075]
THMB_1512: preprotein translocase subunit SecY [K03076]
THMB_0881: membrane protein [K03210]
THMB_1491: membrane protein insertase YidC [K03217]
THMB_1613: preprotein translocase subunit SecA [K03070; EC 7.4.2.8]
THMB_0584: cell division protein FtsY [K03110]
THMB_1600: signal recognition particle [K03106; EC 3.6.5.4]

The pathway described above: Bacterial secretion system - Thermotoga maritima Tma100
KEGG pathway tmq03070
Class: Environmental Information Processing > Membrane transport
